A KEGG organism pathway
Organism: Pseudomonas protegens CHA0 (Prokaryotes > Bacteria > other Gammaproteobacteria > Pseudomonas)
Projected from a reference pathway through KEGG orthologs, so not all of it need apply to this organism.

[Reaction sequence 1]
1) 5-Phospho-alpha-D-ribose 1-diphosphate <=> 1-(5-Phospho-D-ribosyl)-ATP. 1-(5-Phospho-D-ribosyl)-ATP + Diphosphate <=> ATP + 5-Phospho-alpha-D-ribose 1-diphosphate (R01071, EC 2.4.2.17). Catalysed by ATP phosphoribosyltransferase: hisG (PFLCHA0_c09420); ATP phosphoribosyltransferase regulatory subunit: hisZ (PFLCHA0_c05790).
2) 1-(5-Phospho-D-ribosyl)-ATP => Phosphoribosyl-AMP. 1-(5-Phospho-D-ribosyl)-ATP + H2O <=> Phosphoribosyl-AMP + Diphosphate (R04035, EC 3.6.1.31). Catalysed by phosphoribosyl-ATP pyrophosphohydrolase: hisE (PFLCHA0_c04300).
3) Phosphoribosyl-AMP => 5-(5-Phospho-D-ribosylaminoformimino)-1-(5-phosphoribosyl)-imidazole-4-carboxamide. Phosphoribosyl-AMP + H2O <=> 5-(5-Phospho-D-ribosylaminoformimino)-1-(5-phosphoribosyl)-imidazole-4-carboxamide (R04037, EC 3.5.4.19). Catalysed by phosphoribosyl-AMP cyclohydrolase: hisI1 (PFLCHA0_c04310), hisI2 (PFLCHA0_c61420).
4) 5-(5-Phospho-D-ribosylaminoformimino)-1-(5-phosphoribosyl)-imidazole-4-carboxamide <=> N-(5'-Phospho-D-1'-ribulosylformimino)-5-amino-1-(5''-phospho-D-ribosyl)-4-imidazolecarboxamide (R04640, EC 5.3.1.16). Catalysed by phosphoribosylformimino-5-aminoimidazole carboxamide ribotide isomerase: hisA (PFLCHA0_c03710).
5) N-(5'-Phospho-D-1'-ribulosylformimino)-5-amino-1-(5''-phospho-D-ribosyl)-4-imidazolecarboxamide => D-erythro-1-(Imidazol-4-yl)glycerol 3-phosphate. N-(5'-Phospho-D-1'-ribulosylformimino)-5-amino-1-(5''-phospho-D-ribosyl)-4-imidazolecarboxamide + L-Glutamine <=> D-erythro-1-(Imidazol-4-yl)glycerol 3-phosphate + 1-(5'-Phosphoribosyl)-5-amino-4-imidazolecarboxamide + L-Glutamate (R04558, EC 4.3.2.10). Catalysed by imidazole glycerol-phosphate synthase subunit HisF: hisF (PFLCHA0_c03720); imidazole glycerol-phosphate synthase subunit HisH: hisH (PFLCHA0_c03690).
6) D-erythro-1-(Imidazol-4-yl)glycerol 3-phosphate => 3-(Imidazol-4-yl)-2-oxopropyl phosphate. D-erythro-1-(Imidazol-4-yl)glycerol 3-phosphate <=> 3-(Imidazol-4-yl)-2-oxopropyl phosphate + H2O (R03457, EC 4.2.1.19). Catalysed by imidazoleglycerol-phosphate dehydratase: hisB (PFLCHA0_c03680).
7) 3-(Imidazol-4-yl)-2-oxopropyl phosphate <=> L-Histidinol phosphate. L-Histidinol phosphate + 2-Oxoglutarate <=> 3-(Imidazol-4-yl)-2-oxopropyl phosphate + L-Glutamate (R03243, EC 2.6.1.9). Catalysed by histidinol-phosphate aminotransferase: hisC1 (PFLCHA0_c09450), hisC2 (PFLCHA0_c43830).
8) L-Histidinol phosphate => L-Histidinol. L-Histidinol phosphate + H2O <=> L-Histidinol + Orthophosphate (R03013, EC 3.1.3.15). Catalysed by histidinol-phosphatase: PFLCHA0_c44630, PFLCHA0_c58550.
9) L-Histidinol => L-Histidinal. L-Histidinol + NAD+ <=> L-Histidinal + NADH + H+ (R03012, EC 1.1.1.23). Catalysed by histidinol dehydrogenase: hisD (PFLCHA0_c09440).
10) L-Histidinal => L-Histidine. L-Histidinal + H2O + NAD+ <=> L-Histidine + NADH + H+ (R01163, EC 1.1.1.23). Catalysed by histidinol dehydrogenase: hisD.

[Reaction sequence 2]
1) L-Histidine => Urocanate. L-Histidine <=> Urocanate + Ammonia (R01168, EC 4.3.1.3). Catalysed by histidine ammonia-lyase: hutH1 (PFLCHA0_c04130), hutH2 (PFLCHA0_c04140), hutH3 (PFLCHA0_c04790).
2) Urocanate => 4-Imidazolone-5-propanoate. 4-Imidazolone-5-propanoate <=> Urocanate + H2O (R02914, EC 4.2.1.49). Catalysed by urocanate hydratase: hutU (PFLCHA0_c04080).
3) 4-Imidazolone-5-propanoate => N-Formimino-L-glutamate. 4-Imidazolone-5-propanoate + H2O <=> N-Formimino-L-glutamate (R02288, EC 3.5.2.7). Catalysed by imidazolonepropionase: hutI (PFLCHA0_c04160).
4) N-Formimino-L-glutamate => N-Formyl-L-glutamate. N-Formimino-L-glutamate + H2O <=> N-Formyl-L-glutamate + Ammonia (R02286, EC 3.5.3.13). Catalysed by formimidoylglutamate deiminase: hutF (PFLCHA0_c04050).
5) N-Formyl-L-glutamate => L-Glutamate. N-Formyl-L-glutamate + H2O <=> Formate + L-Glutamate (R00525, EC 3.5.1.68). Catalysed by N-formylglutamate deformylase: hutG2 (PFLCHA0_c04170).
Alternative to steps 4-5: N-Formimino-L-glutamate => L-Glutamate. N-Formimino-L-glutamate + H2O <=> L-Glutamate + Formamide (R02285, EC 3.5.3.8). Catalysed by formiminoglutamase: hutG1 (PFLCHA0_c03540).

[Further reactions]
L-Glutamate + L-Cysteine => gamma-L-Glutamyl-L-cysteine. ATP + L-Glutamate + L-Cysteine <=> ADP + Orthophosphate + gamma-L-Glutamyl-L-cysteine (R00894, EC 6.3.2.2). Catalysed by glutamate---cysteine ligase: gshA (PFLCHA0_c02780).
Imidazole-4-acetaldehyde => Imidazole-4-acetate. Imidazole-4-acetaldehyde + NAD+ + H2O <=> Imidazole-4-acetate + NADH + H+ (R04065, EC 1.2.1.3). Catalysed by aldehyde dehydrogenase (NAD+): yfmT (PFLCHA0_c35090), puuC3 (PFLCHA0_c36890).
N-Methylhistamine => Methylimidazole acetaldehyde. N-Methylhistamine + H2O + Oxygen <=> Methylimidazole acetaldehyde + Ammonia + Hydrogen peroxide (R04674, EC 1.4.3.4). Catalysed by monoamine oxidase: PFLCHA0_c14200.

The pathway described above: Histidine metabolism - Pseudomonas protegens CHA0
KEGG pathway pprc00340
Class: Metabolism > Amino acid metabolism

[Modules complete in this genome]
Histidine biosynthesis, PRPP => histidine (M00026)
Histidine degradation, histidine => N-formiminoglutamate => glutamate (M00045)
